One subsystem of AGORA2 Campylobacter coli 80352, a genome-scale metabolic model of Campylobacter coli 80352, version 2.01: 10 reactions and 6 genes.

1. 5aizc decarboxylase, EC 4.1.1.21
   5-amino-1-(5-phospho-D-ribosyl)imidazole-4-carboxylate + proton -> 5-amino-1-(5-phospho-D-ribosyl)imidazole + Carbon dioxide  (cytosol)
   Genes: (CCO14_RS02210 and unknown gene) or CCO14_RS02210

2. 5-Hydroxyisourate amidohydrolase
   5-Hydroxyisourate + Water <-> 5-Hydroxy-2-oxo-4-ureido-2,5-dihydro-1H-imidazole-5-carboxylate + proton  (cytosol)
   Genes: pyrC or WP_002788131.1 or CCO14_RS02890

3. Purine nucleoside:orthophosphate ribosyltransferase
   Nebularine + hydrogenphosphate <-> Purine + alpha-D-Ribose 1-phosphate  (cytosol)
   Genes: FOC43_RS07225

4. Purine-Nucleoside Phosphorylase (Guanosine), EC 2.4.2.1, 2.4.2.15
   Guanosine + hydrogenphosphate <-> Guanine + alpha-D-Ribose 1-phosphate  (cytosol)
   Genes: FOC43_RS07225

5. Purine-Nucleoside Phosphorylase (Deoxyguanosine), EC 2.4.2.1, 2.4.2.4
   Deoxyguanosine + hydrogenphosphate <-> 2-Deoxy-D-ribose 1-phosphate + Guanine  (cytosol)
   Genes: FOC43_RS07225

6. Purine-Nucleoside Phosphorylase (Deoxyadenosine), EC 2.4.2.1
   2-deoxyadenosine + hydrogenphosphate <-> 2-Deoxy-D-ribose 1-phosphate + Adenine  (cytosol)
   Genes: FOC43_RS07225

7. Purine-Nucleoside Phosphorylase (Deoxyinosine), EC 2.4.2.1, 2.4.2.4
   Deoxyinosine + hydrogenphosphate <-> 2-Deoxy-D-ribose 1-phosphate + Hypoxanthine  (cytosol)
   Genes: FOC43_RS07225

8. Purine-Nucleoside Phosphorylase (Inosine), EC 2.4.2.1, 2.4.2.15
   Inosine + hydrogenphosphate <-> Hypoxanthine + alpha-D-Ribose 1-phosphate  (cytosol)
   Genes: FOC43_RS07225

9. 5-Ureido-4-imidazole carboxylate hydrolase
   5-Ureido-4-imidazole carboxylate + Water + 2 proton <-> 4-Amino-5-imidazolecarboxylic acid + Carbon dioxide + Ammonium  (cytosol)
   Genes: CCO14_RS02660

10. Ureidoglycine aminohydrolase, EC 3.5.3.26
   Water + Ureidoglycine <-> Ammonium + (-)-Ureidoglycolate  (cytosol)
   Genes: CCO14_RS02660

Subsystem: Purine catabolism